One subsystem of 2774_or_mb1_mdr_rdr_dp_mb2_lib_bz_fix (JorgeAEP/JorgeEspejel_MasterThesis), a genome-scale metabolic model of an organism or community that the file does not name: 4 reactions and 2 genes.
The model file names no subsystems; reactions are grouped by the subsystem or pathway that their identifiers have in BiGG, VMH, KEGG or MetaCyc, so a group may be only a fragment of its pathway.

1. ABG4t2
   4-aminobenzoate-glutamate [extracellular space] + H+ [extracellular space] -> 4-aminobenzoate-glutamate [cytosol] + H+ [cytosol]

2. GALt2_3
   Beta D-Galactose [extracellular space] + H+ [extracellular space] -> Beta D-Galactose [cytosol] + H+ [cytosol]

3. NAt6
   H+ [extracellular space] + Sodium [extracellular space] -> H+ [cytosol] + Sodium [cytosol]
   Genes: LFDGHD_02342

4. D sorbitol transport in via proton symport
   H+ [extracellular space] + D-Sorbitol [extracellular space] -> H+ [cytosol] + D-Sorbitol [cytosol]
   Genes: LFDGHD_00527
   MetaNetX MNXR104291

Genes: LFDGHD_02342, LFDGHD_00527

Subsystem: Secondary transporters